ATP-driven transport in an organism or community that the file does not name
Subsystem of GCF_020709275.1 (pascalaldo/bigg_models_data), a genome-scale metabolic model of an organism or community that the file does not name. It holds 12 reactions and 21 genes.
The model file names no subsystems; reactions are grouped by the subsystem or pathway that their identifiers have in BiGG, VMH, KEGG or MetaCyc, so a group may be only a fragment of its pathway.

reaction | equation | compartment | EC | gene rule | PMID
L-arginine transport via ABC system | L-Arginine [extracellular space] + ATP [cytosol] + H2O [cytosol] => ADP [cytosol] + L-Arginine [cytosol] + H+ [cytosol] + Phosphate [cytosol] | several | 3.6.3.21 | CLOINNGCF_020709275_10440 or CLOINNGCF_020709275_15195 or CLOINNGCF_020709275_15200 or (CLOINNGCF_020709275_17995 and CLOINNGCF_020709275_18000 and CLOINNGCF_020709275_18005) | -
L-asparagine transport via ABC system | L-Asparagine [extracellular space] + ATP [cytosol] + H2O [cytosol] => ADP [cytosol] + L-Asparagine [cytosol] + H+ [cytosol] + Phosphate [cytosol] | several | - | CLOINNGCF_020709275_10440 or CLOINNGCF_020709275_15195 or CLOINNGCF_020709275_15200 | -
Glycine transport via ABC system | ATP [cytosol] + Glycine [extracellular space] + H2O [cytosol] => ADP [cytosol] + Glycine [cytosol] + H+ [cytosol] + Phosphate [cytosol] | several | - | CLOINNGCF_020709275_10440 or CLOINNGCF_020709275_15195 or CLOINNGCF_020709275_15200 | -
L-lysine transport via ABC system | ATP [cytosol] + H2O [cytosol] + L-Lysine [extracellular space] => ADP [cytosol] + H+ [cytosol] + L-Lysine [cytosol] + Phosphate [cytosol] | several | 3.6.3.21 | CLOINNGCF_020709275_10440 or CLOINNGCF_020709275_15195 or CLOINNGCF_020709275_15200 | -
NAabc | ATP [cytosol] + H2O [cytosol] + Sodium [extracellular space] => ADP [cytosol] + H+ [cytosol] + Sodium [cytosol] + Phosphate [cytosol] | several | - | CLOINNGCF_020709275_03345 or CLOINNGCF_020709275_05120 or CLOINNGCF_020709275_17780 | -
NO3abc | ATP [cytosol] + H2O [cytosol] + Nitrate [extracellular space] => ADP [cytosol] + H+ [cytosol] + Nitrate [cytosol] + Phosphate [cytosol] | several | - | CLOINNGCF_020709275_15300 or CLOINNGCF_020709275_18165 or (CLOINNGCF_020709275_17700 and CLOINNGCF_020709275_17705 and CLOINNGCF_020709275_17710) | -
PHEabc | ATP [cytosol] + H2O [cytosol] + L-Phenylalanine [extracellular space] => ADP [cytosol] + H+ [cytosol] + L-Phenylalanine [cytosol] + Phosphate [cytosol] | several | - | CLOINNGCF_020709275_10440 or CLOINNGCF_020709275_15195 or CLOINNGCF_020709275_15200 | -
PPATabc | ATP [cytosol] + H2O [cytosol] + Phosphonate [extracellular space] => ADP [cytosol] + H+ [cytosol] + Phosphate [cytosol] + Phosphonate [cytosol] | several | - | CLOINNGCF_020709275_13410 or CLOINNGCF_020709275_13425 | -
L-serine transport via ABC system | ATP [cytosol] + H2O [cytosol] + L-Serine [extracellular space] => ADP [cytosol] + H+ [cytosol] + Phosphate [cytosol] + L-Serine [cytosol] | several | - | CLOINNGCF_020709275_10440 or CLOINNGCF_020709275_15195 or CLOINNGCF_020709275_15200 | -
L-threonine transport via ABC system | ATP [cytosol] + H2O [cytosol] + L-Threonine [extracellular space] => ADP [cytosol] + H+ [cytosol] + Phosphate [cytosol] + L-Threonine [cytosol] | several | - | CLOINNGCF_020709275_10440 or CLOINNGCF_020709275_15195 or CLOINNGCF_020709275_15200 or (CLOINNGCF_020709275_06165 and CLOINNGCF_020709275_06170 and CLOINNGCF_020709275_06175 and CLOINNGCF_020709275_06180 and CLOINNGCF_020709275_06185) | -
TRPabc | ATP [cytosol] + H2O [cytosol] + L-Tryptophan [extracellular space] => ADP [cytosol] + H+ [cytosol] + Phosphate [cytosol] + L-Tryptophan [cytosol] | several | - | CLOINNGCF_020709275_10440 or CLOINNGCF_020709275_15195 or CLOINNGCF_020709275_15200 | -
TYRabc | ATP [cytosol] + H2O [cytosol] + L-Tyrosine [extracellular space] => ADP [cytosol] + H+ [cytosol] + Phosphate [cytosol] + L-Tyrosine [cytosol] | several | - | CLOINNGCF_020709275_10440 or CLOINNGCF_020709275_15195 or CLOINNGCF_020709275_15200 | -

Genes: CLOINNGCF_020709275_10440, CLOINNGCF_020709275_15195, CLOINNGCF_020709275_15200, CLOINNGCF_020709275_17995, CLOINNGCF_020709275_18000, CLOINNGCF_020709275_18005, CLOINNGCF_020709275_03345, CLOINNGCF_020709275_05120, CLOINNGCF_020709275_17780, CLOINNGCF_020709275_15300, CLOINNGCF_020709275_18165, CLOINNGCF_020709275_17700, CLOINNGCF_020709275_17705, CLOINNGCF_020709275_17710, CLOINNGCF_020709275_13410, CLOINNGCF_020709275_13425, CLOINNGCF_020709275_06165, CLOINNGCF_020709275_06170, CLOINNGCF_020709275_06175, CLOINNGCF_020709275_06180, CLOINNGCF_020709275_06185